Citrate cycle (TCA cycle) in Bifidobacterium dentium
Subsystem of 1689.18 (emmamglass/Bacterial_Pathogens_GENRE_Database), a genome-scale metabolic model of Bifidobacterium dentium. It holds 9 reactions and 9 genes.
The model file names no subsystems; reactions are grouped by the subsystem or pathway that their identifiers have in BiGG, VMH, KEGG or MetaCyc, so a group may be only a fragment of its pathway.
The model names genes by KEGG entries, such as bde:BDP_0804. These are probably homologs, not this organism's own genes.

reaction | equation | compartment | EC | gene rule | PMID
Complex_II | Q + Succinate <-> Fumarate + QH2 | cytosol | 1.3.5.1 | bde:BDP_0804 or bdn:BBDE_0768 | -
Fumarate Hydratase | L-Malate <-> H2O + Fumarate | cytosol | 4.2.1.2 | ccv:CCV52592_0433 | -
Succinate Thiokinase | ATP + CoA + Succinate <-> ADP + Phosphate + Succinyl-CoA | cytosol | 6.2.1.5 | bde:BDP_1172 or bde:BDP_1171 | -
Malate Dehydrogenase (Nad) | NAD + L-Malate <-> NADH + Oxaloacetate + H+ | cytosol | 1.1.1.299, 1.1.1.37 | bde:BDP_1558 | -
Citrate Synthase | H2O + Acetyl-CoA + Oxaloacetate -> CoA + H+ + Citrate | cytosol | 2.3.3.1, 2.3.3.16, 2.3.3.3 | bde:BDP_0635 | -
Aconitate Hydratase | Citrate <-> H2O + cis-Aconitate | cytosol | 4.2.1.3, 4.2.1.4 | bde:BDP_1445 | -
Aconitate Hydratase, Cytoplasmic, Putative / Citrate Hydro-Lyase/Aconitase, Putative | cis-Aconitate + H2O <-> Isocitrate | cytosol | 4.2.1.3 | bde:BDP_1445 | -
Isocitrate:Nadp+ Oxidoreductase | Isocitrate + NADP <-> NADPH + H+ + Oxalosuccinate | cytosol | 1.1.1.42 | bde:BDP_1207 | -
IDH (ambiguous) | Oxalosuccinate + H+ -> CO2 + 2-Oxoglutarate | cytosol | 1.1.1.42, 4.1.1.- | bde:BDP_1207 | -